Exchange and demand reactions in Escherichia coli (genome 562.60468)
Subsystem of BiGGr 562_60468, a genome-scale metabolic model of Escherichia coli (genome 562.60468). It holds 337 reactions.

Boundary reactions, extracellular space, both ways: hydrogenphosphate; carbon dioxide; iron(3+); hydron; manganese(2+); iron(2+); D-glucopyranose; zinc(2+); magnesium(2+); cob(I)alamin(1-); calcium(2+); nickel(2+); copper(2+); selenate; cobalt(2+); water; molybdate; sulfate; ammonium; potassium(1+); sodium(1+); chloride; dioxygen; tungstate; selenite(2-).
Boundary reactions, extracellular space, leaves the system: L-methionine; L-methionine (S)-S-oxide; N-acetyl-D-glucosamine; cellobiose; (R)-carnitine; hypoxanthine; L-isoleucine zwitterion; choline; (S)-lactate; L-leucine zwitterion; D-gluconate; nitrate; L-ornithinium(1+); L-glutamine; L-proline; glycerol; D-mannopyranose; adenine; gamma-aminobutyric acid; acetate; 2-oxoglutarate(2-); L-alanine; L-argininium(1+); L-aspartate(1-); pyruvate; succinate(2-); thymidine; D-ribofuranose; L-tyrosine; cytidine; 2'-deoxycytidine; fumarate(2-); D-glucitol; L-glutamate(1-); guanine; biotinate; 1,4-butanediammonium; spermidine(3+); thymine; xanthosine; 1-(5-hydroxy-2-oxo-2,3-dihydroimidazol-4-yl)urea; uracil; L-valine zwitterion; 7H-xanthine; 2'-deoxyguanosine; aldehydo-L-arabinose; beta-D-fructofuranose; alpha-D-galactose; D-xylopyranose; 2'-deoxyuridine; formate; glycine; dihydrogen; L-lysinium(1+); L-serine; thiamine(1+); L-tryptophan zwitterion; 2'-deoxyinosine; FMN; glutathione disulfide(2-); trimethylamine N-oxide; acetaldehyde; melibiose; sucrose; alpha,alpha-trehalose; palmitoleate; (R)-lactate; myristoleate; hydrogen sulfide; glutathionate(1-); meso-2,6-diaminopimelic acid dizwitterion; N-acetyl-beta-neuraminate; adenosine 5'-monophosphate(2-); dihydroxyacetone; alpha-L-fucose; D-Methionine; L-tartrate(2-); taurine; Maltopentaose; D-glyceraldehyde; D-glucopyranuronate; NMN(-); carbamimidic acid; beta-D-fructofuranose 6-phosphate(2-); L-rhamnopyranose; tetradecanoate; glycolate; D-glucopyranose 6-phosphate(2-); 2-dehydro-3-deoxy-D-gluconate; S-methyl-L-methionine; galactarate(2-); L-idonate; 3H-indole; trans-3-coumarate; acetoacetate; N-acetyl-D-mannosamine; aldehydo-D-galacturonate; adenosine; inosine; sn-glycerol 3-phosphate(2-); butyrate; lactose; octadecanoate; nicotinate; 2'-deoxyadenosine; D-serine; alpha-D-glucosamine 6-phosphate(1-); cadaverine(2+); oleate; cyanate; D-galactonate; glycine betaine; sulfite; L-ascorbic acid; beta-alanine; agmatinium(2+); myo-inositol hexakisphosphate(12-); hydrogenphosphite; hexanoate; L-lyxopyranose; N-Acetylmuramate; decanoate; aldehydo-D-allose; octanoate; 4-(trimethylammonio)butanoate; L-xylulose; GDP(3-); GTP(4-); trimethylammonium; D-fructofuranuronate; Maltotriose; cobinamide; Aerobactin; Coprogen; methane; cobamamide; propionate; nitric oxide; Flavin adenine dinucleotide oxidized; methanol; Fe(III)dicitrate; Fe(III)hydroxamate; Ferrichrome; Fe-enterobactin; Generic ferrioxamine-Fe-III; 3'-AMP(2-); guanosine 3'-monophosphate(2-); 3'-UMP(2-); D-glycerate; (enterobacterial common antigen)x4 core oligosaccharide lipid A.
Boundary reactions, extracellular space, leaves the system: (R)-malate(2-); mercury(2+); ferroheme b(2-); methanesulfonate; 2',3'-cyclic AMP(1-); 2',3'-cyclic GMP(1-); 2',3'-cyclic UMP(1-); sulfonatoacetate; butane-1-sulfonate; ethanesulfonate; tyraminium; IMP(2-); Fe(III)hydoxamate, unloaded; 2,3-diaminopropionate; cadmium(2+); enterobactin; Ferrichrome minus Fe(III); L-cysteinylglycine zwitterion; N,N'-diacetylchitobiose; guanosine 5'-monophosphate(2-); hydrogen peroxide; uridine 5'-monophosphate(2-); pyridoxaminium(1+); fructosyllysine(1+); Phosphoethanolamine KDO(2)-lipid (A); Hepta-acylated core oligosaccharide lipid A (E. coli); ethanolaminium(1+); hexadecanoate; D-glucarate(2-); D-alanine; D-mannitol; maltose; (R)-pantothenate; L-asparagine; citrate(3-); (S)-malate(2-); nitrite; 2-ammonio-2-deoxy-D-glucopyranose; myo-inositol; L-phenylalanine zwitterion; L-threonine zwitterion; uridine; dodecanoate; D-ribofuranose 5-phosphate(2-); glycerol 2-phosphate(2-); Hepta-acylated KDO(2)-lipid (A); cytidine 5'-monophosphate(2-); Maltohexaose; cytosine; ethanol; glycerophosphatidylethanolamine; phenylacetaldehyde; L-histidine zwitterion; dimethyl sulfoxide; (S)-propane-1,2-diol; 3-phenylpropionate; N-acetyl-alpha-D-glucosamine 1-phosphate(2-); galactitol; 1-phosphonato-alpha-D-glucuronate(3-); O-phosphonato-L-threonine(2-); formaldehyde; pyridoxine; N-acetyl-alpha-D-galactosamine; sulfur dioxide; dimethyl sulfide; N-acetyl-alpha-D-galactosamine 1-phosphate(2-); hydrogen cyanide; O(4)-phosphonatotyrosine(2-); UDP-N-acetyl-alpha-D-glucosamine(2-); UDP-N-acetyl-alpha-D-galactosamine(2-); UDP-alpha-D-glucose(2-); UDP-alpha-D-galactose(2-); UDP-alpha-D-glucuronate(3-); 1,4-alpha-D-glucan; O-phosphonato-L-serine(2-); 5'-xanthylate(2-); 2'-deoxyadenosine 5'-monophosphate(2-); 2'-deoxyinosine 5'-phosphate(2-); isethionate; arsenite(3-); thiocyanate; Ferric 2,3-dihydroxybenzoylserine; Ferroxamine minus Fe(3); choline alfoscerate; sn-glycero-3-phosphoglycerol(1-); 1-(sn-glycero-3-O-phosphonato)-1D-myo-inositol; sn-glycero-3-phosphoserine(1-); 2-phenylethanaminium; 3,4-dihydroxyphenylacetaldehyde; L-cysteine zwitterion; guanosine; orotate; 2-(alpha-D-mannosyl)-D-glycerate; L-methionine (R)-S-oxide; 2'-deoxyguanosine 5'-monophosphate(2-); (4-hydroxyphenyl)acetaldehyde; 3-(3-hydroxyphenyl)propanoate; alpha-D-mannose 6-phosphate(2-); Thiosulfate; dinitrogen oxide; Maltotetraose; D-alanyl-D-alanine zwitterion; dTMP(2-); (R)-lipoic acid; pyridoxal; D-glucopyranose 1-phosphate(2-); L-prolinylglycine zwitterion; beta-D-galactose; dUMP(2-); (R)-propane-1,2-diol; superoxide; alpha-D-galactose 1-phosphate(2-); 2'-deoxycytosine 5'-monophosphate(2-); 2',3'-cyclic CMP(1-); 3'-CMP(2-); 7H-purine-2,6,8-triol; shikimate; Coprogen unloaded (no Fe(III)); silver(1+); D-cysteine zwitterion; O-acetyl-L-serine; copper(1+); aerobactinate(3-); dopaminium(1+); D-tartrate(2-); L-galactonate; L-homoserine; (S)-carnitine; L-alanine-D-glutamate-meso-2,6-diaminoheptanedioate-D-alanine; 5-dehydro-D-gluconate; L-alanine-D-glutamate-meso-2,6-diaminoheptanedioate; psicosyllysine(1+); N-Acetyl-D-glucosamine(anhydrous)N-Acetylmuramic acid; propanal; L-alanyl-D-glutamate(1-); S-methyl-5-thio-D-ribofuranose; L-alanyl-L-glutamate(1-); tetracycline zwitterion; minocycline zwitterion; hydroquinone O-beta-D-glucopyranoside; D-xylonate; (2R,4S)-2-methyltetrahydrofuran-2,3,3,4-tetrol; doxorubicin; 3-sulfopropanediol(1-); caesium(1+); Fusidic acid; methylphosphonate(1-); chloramphenicol; novobiocin; 2-deoxy-D-glucopyranose.
Boundary reactions, extracellular space, leaves the system: 6-sulfo-alpha-D-quinovose(1-); N-(4-aminobenzoyl)-L-glutamate; rifampicin; 1-O-methyl-Beta-D-glucuronate; (-)-quinic acid; 3-hydroxypropionate.
Boundary reactions, cytosol, leaves the system: S-adenosyl-4-methylthio-2-oxobutanoate; 5-deoxy-D-ribose; oxamate; ammonioacetaldehyde; p-cresol; (2R,4S)-2-methyltetrahydrofuran-2,3,3,4-tetrol.